Galactose metabolism in Streptococcus agalactiae SS1218
Subsystem of AGORA2 Streptococcus agalactiae SS1218, a genome-scale metabolic model of Streptococcus agalactiae SS1218, version 2.01. It holds 7 reactions and 7 genes.

reaction | equation | compartment | EC | gene rule | PMID
galactose-6-phosphate isomerase | 6-Phospho-D-galactose ⇌ D-Tagatose 6-phosphate | cytosol | 5.3.1.26 | QZ03_RS08085 or QZ03_RS08080 | -
Galactokinase | ATP + D-Galactose → ADP + D-galactopyranose 1-phosphate + H+ | cytosol | 2.7.1.6 | - | -
galactose-1-phosphate uridylyltransferase (irreversible) | D-galactopyranose 1-phosphate + H+ + UTP → Diphosphate + UDP-D-galactose(2-) | cytosol | - | QZ03_RS02160 or QZ03_RS07485 | -
UDPglucose 4-Epimerase | UDPglucose ⇌ UDP-D-galactose(2-) | cytosol | 5.1.3.2 | QZ03_RS08045 | -
UDPglucose-Hexose-1-Phosphate Uridylyltransferase | D-galactopyranose 1-phosphate + UDPglucose ⇌ D-Glucose 1-phosphate + UDP-D-galactose(2-) | cytosol | 2.7.7.12 | - | -
UTP-Glucose-1-Phosphate Uridylyltransferase | D-Glucose 1-phosphate + H+ + UTP ⇌ Diphosphate + UDPglucose | cytosol | 2.7.7.9 | QZ03_RS00825 | -
Tagatose-bisphosphate aldolase | D-Tagatose 1,6-biphosphate ⇌ Dihydroxyacetone phosphate + Glyceraldehyde 3-phosphate | cytosol | 4.1.2.40 | QZ03_RS08070 | -